SRR9275519.asm1 (Gibbons-Lab/2021_microbiome_course_data), a genome-scale metabolic model of an organism or community that the file does not name: subsystems with one or two reactions
The model file names no subsystems; reactions are grouped by the subsystem or pathway that their identifiers have in BiGG, VMH, KEGG or MetaCyc, so a group may be only a fragment of its pathway.

Pantothenate and CoA biosynthesis
1. 2-dehydropantoate formaldehyde-lyase (3-methyl-2-oxobutanoate-forming), EC 2.1.2.11, 4.1.2.12
   2-Dehydropantoate <-> 3-Methyl-2-oxobutanoate + Formaldehyde  (cytosol)

Benzoate degradation
1. 3-oxoadipyl-CoA thiolase, EC 2.3.1.16, 2.3.1.174
   Coenzyme A + 3-Oxoadipyl-CoA -> Acetyl-CoA + Succinyl-CoA  (cytosol)
2. 4 carboxymuconolactone decarboxylase, EC 4.1.1.44
   4-Carboxymuconolactone + H+ -> 5-Oxo-4,5-dihydrofuran-2-acetate + CO2  (cytosol)
   Genes: k141_31_104

Aminosugars metabolism
1. Phosphoacetylglucosamine mutase, EC 5.4.2.3
   N-Acetyl-D-glucosamine 6-phosphate <-> N-Acetyl-D-glucosamine 1-phosphate  (cytosol)
   Genes: k141_28_5

Riboflavin metabolism
1. Acid phosphatase (FMN), EC 3.1.3.102, 3.1.3.2
   FMN C17H19N4O9P + H2O -> Phosphate + Riboflavin C17H20N4O6  (cytosol)
   Genes: k141_26_217 or k141_45_140
2. Diaminohydroxyphosphoribosylaminopyrimidine deaminase
   2 5 Diamino 6 hydroxy 4 5 phosphoribosylamino pyrimidine + H2O + H+ -> 5-Amino-6-(5'-phosphoribosylamino)uracil + Ammonium  (cytosol)
   Genes: k141_45_122

Selenoamino acid metabolism
1. O3-Acetyl-L-serine acetate-lyase (adding hydrogen sulfide), cytosol, EC 2.5.1.47
   O-Acetyl-L-serine + Selenide -> Acetate + Selenocysteine  (cytosol)
   Genes: k141_45_41
2. Selenocysteine lyase (nadph)
   Nicotinamide adenine dinucleotide phosphate - reduced + Selenocysteine -> L-Alanine + Nicotinamide adenine dinucleotide phosphate + Selenide  (cytosol)
   Genes: k141_46_101

Nucleotides
1. Adenylate kinase (d form)
   DAMP + DATP <-> 2 DADP  (cytosol)
   Genes: k141_45_188
2. ADPglucose diphosphatase, EC 3.6.1.13, 3.6.1.21, 3.6.1.9
   ADPglucose + H2O -> AMP + D-Glucose 1-phosphate + 2 H+  (cytosol)
   Genes: k141_46_134

Amino acid metabolism: Cysteine and Methionine metabolism
1. O-aceytlhomoserine thiol lyase
   O Acetyl L homoserine + Hydrogen sulfide -> Acetate + L-Homocysteine + H+  (cytosol)
   Genes: k141_20_70 or k141_45_119

IMP Biosynthesis
1. Phosphoribosylaminoimidazole carboxylase, EC 4.1.1.21
   5-amino-1-(5-phospho-D-ribosyl)imidazole + CO2 <-> 5-amino-1-(5-phospho-D-ribosyl)imidazole-4-carboxylate + H+  (cytosol)
   Genes: k141_45_14 or k141_45_15 or (k141_45_14 and k141_45_15)

Stickland Reaction
1. Branched-chain-amino-acid transaminase
   (S)-3-Methyl-2-oxopentanoate + L-Glutamate <-> 2-Oxoglutarate + L-Isoleucine  (cytosol)
   Genes: k141_25_101 or k141_46_68
2. D-alanine transaminase, EC 2.6.1.21
   2-Oxoglutarate + D-Alanine <-> D-Glutamate + Pyruvate  (cytosol)
   Genes: k141_39_25

Glycerolipid metabolism
1. Alcohol dehydrogenase  glycerol  NADP, EC 1.1.1.2, 1.1.1.21, 1.1.1.372, 1.1.1.72
   D-Glyceraldehyde + H+ + Nicotinamide adenine dinucleotide phosphate - reduced <-> Glycerol + Nicotinamide adenine dinucleotide phosphate  (cytosol)
   Genes: k141_26_45 or k141_31_123 or k141_39_97 or k141_45_137 or k141_45_211

Other Amino Acid Metabolism
1. Amidase, EC 3.5.1.4
   Acetamide + H2O -> Acetate + Ammonium  (cytosol)
   Genes: k141_39_47
2. Choline dehydrogenase, EC 1.1.1.1
   Choline + Nicotinamide adenine dinucleotide -> Betaine aldehyde + H+ + Nicotinamide adenine dinucleotide - reduced  (cytosol)
   Genes: k141_45_137 or k141_45_211

Phenylalanine, tyrosine and tryptophan biosynthesis
1. Anthranilate synthase 2, EC 4.1.3.27
   Chorismate + Ammonium -> Anthranilate + H2O + H+ + Pyruvate  (cytosol)
   Genes: k141_25_139 or k141_46_23 or (k141_25_139 and k141_46_23)

Cofactor and Prosthetic Group Biosynthesis, Pantothenate and CoA Biosynthesis
1. ATP:pantetheine-4'-phosphate adenylyltransferase, EC 2.7.7.3
   ATP + H+ + Pantetheine 4'-phosphate -> Dephospho-CoA + Diphosphate  (cytosol)
   Genes: k141_45_303

Alanine, aspartate and glutamate metabolism
1. Aspartate 4-decarboxylase, EC 4.1.1.12
   L-Aspartate + H+ -> L-Alanine + CO2  (cytosol)
   Genes: k141_43_13

Cell Envelope Biosynthesis, Cellulose Metabolism
1. Beta glucosidase  periplasmic
   Cellobiose + H2O -> 2 D-Glucose  (periplasm)
   Genes: k141_43_35

Cellulose Metabolism
1. Cellobiose phosphorylase, EC 2.4.1.20
   Cellobiose + Phosphate <-> D-Glucose 1-phosphate + D-Glucose  (cytosol)
   Genes: k141_45_89

Carbon metabolism
1. MNXR26399
   Carbon monoxide + 2 Oxidized ferredoxin + H2O <-> CO2 + 2 Reduced ferredoxin + 2 H+  (cytosol)

Heavy Metal Tolerance
1. Copper  Cu2  transport out via proton antiport  periplasm
   Copper [cytosol] + H+ [periplasm] + Potassium [periplasm] -> Copper [periplasm] + H+ [cytosol] + Potassium [cytosol]
   Genes: k141_26_93

One carbon pool by folate
1. Dihydrofolate reductase (NAD+), EC 1.5.1.3
   7,8-Dihydrofolate + H+ + Nicotinamide adenine dinucleotide - reduced -> Nicotinamide adenine dinucleotide + 5,6,7,8-Tetrahydrofolate  (cytosol)
   Genes: k141_45_142
2. Glycine cleavage complex, EC 2.1.2.10
   S Aminomethyldihydrolipoylprotein CH6NS2X + 5,6,7,8-Tetrahydrofolate -> Dihydrolipolprotein H2S2X + 5,10-Methylenetetrahydrofolate + Ammonium  (cytosol)
   Genes: k141_7_11

Alternate Carbon, Ascorbate and Aldarate Metabolism
1. 2 5 diketo D gluconate reductase
   2,5-diketo-D-gluconate + H+ + Nicotinamide adenine dinucleotide phosphate - reduced -> 2-Dehydro-D-gluconate + Nicotinamide adenine dinucleotide phosphate  (cytosol)
   Genes: k141_26_45
2. Glucoronate dehydrogenase
   D-Glucuronate + H2O + Nicotinamide adenine dinucleotide <-> D-Glucarate + 2 H+ + Nicotinamide adenine dinucleotide - reduced  (cytosol)

NAD Metabolism
1. Deamino-NAD+ nucleotidohydrolase, EC 3.6.1.22, 3.6.1.9
   Deamino-NAD+ + H2O -> AMP + 2 H+ + Nicotinate D-ribonucleotide  (cytosol)
   Genes: k141_7_13
2. Nicotinate-mononucleotide adenylyltransferase, EC 6.3.5.1
   ATP + Deamino-NAD+ + L-Glutamine + H2O -> AMP + L-Glutamate + H+ + Nicotinamide adenine dinucleotide + Diphosphate  (cytosol)
   Genes: k141_26_219

Pyrimidine catabolism
1. Dihydrouracil dehydrogenase (NADP), EC 1.3.1.2
   5,6-dihydrouracil + Nicotinamide adenine dinucleotide phosphate <-> H+ + Nicotinamide adenine dinucleotide phosphate - reduced + Uracil  (cytosol)
   Genes: k141_46_47 or (k141_25_120 and k141_46_47)

Fatty Acid Degradation
1. Fatty acid  CoA ligase  tetradecanoate
   ATP + Coenzyme A + Tetradecanoate (n-C14:0) -> AMP + Diphosphate + Tetradecanoyl-CoA (n-C14:0CoA)  (cytosol)
   Genes: k141_39_89 or k141_46_33 or k141_46_38 or k141_46_90
2. R hydroxy acyl CoA thioesterase  C40
   (R)-3-Hydroxybutyryl-CoA + H2O -> (R)-3-Hydroxybutanoate + Coenzyme A + H+  (cytosol)
   Genes: k141_45_126

Methane metabolism
1. Formate dehydrogenase, EC 1.2.1.2
   Formate + Nicotinamide adenine dinucleotide -> CO2 + Nicotinamide adenine dinucleotide - reduced  (cytosol)
   Genes: k141_45_222

Cholesterol metabolism
1. Farnesyltranstransferase, EC 2.5.1.29
   Farnesyl diphosphate + Isopentenyl diphosphate -> Geranylgeranyl diphosphate + Diphosphate  (cytosol)
   Genes: k141_26_194 or k141_26_20

Lysine degradation
1. GCDH
   Glutaryl-CoA mitochondria <-> Crotonoyl-CoA + CO2 + H+  (cytosol)
2. OGDE1
   2 Oxoadipate + Lipoamide + H+ -> S-Glutaryldihydrolipoamide + CO2  (cytosol)

Glucan Metabolism
1. Glucan hydrolysis by beta-1,4- and beta-1,3 glucosidase
   Beta-1,3/1,4-glucan (Barley, n=4, Glc beta1->3,4 Glc) + 3 H2O -> 4 D-Glucose  (cytosol)
   Genes: k141_43_35 or k141_43_41
2. Glucan hydrolysis by beta-1,4- and beta-1,3 glucosidase
   Beta-1,3/1,4-glucan (Barley, n=6, Glc beta1->3,4 Glc) + 5 H2O -> 6 D-Glucose  (cytosol)
   Genes: k141_43_35 or k141_43_41

Putative Transporters
1. 4-aminobutyrate/glutamate antiport
   4-Aminobutanoate [cytosol] + L-Glutamate [extracellular space] <-> 4-Aminobutanoate [extracellular space] + L-Glutamate [cytosol]
   Genes: k141_28_3

Hydrogen production
1. Bidirectional [NiFe] Hydrogenase, EC 1.12.1.3, 1.12.1.5
   H+ + Nicotinamide adenine dinucleotide phosphate - reduced <-> Hydrogen + Nicotinamide adenine dinucleotide phosphate  (cytosol)

Sulfite metabolism
1. 3-Mercaptopyruvate:Cyanide Sulfurtransferase
   Mercaptopyruvate + Sulfite -> Pyruvate + Thiosulfate  (cytosol)

Citrate cycle (TCA cycle)
1. Isocitrate dehydrogenase (NAD), EC 1.1.1.286, 1.1.1.41
   Isocitrate + Nicotinamide adenine dinucleotide <-> 2-Oxoglutarate + CO2 + Nicotinamide adenine dinucleotide - reduced  (cytosol)
   Genes: k141_7_6

Lipids
1. B-ketoacyl synthetase (n-C14:0), EC 2.3.1.41
   Acetyl-CoA + 17 H+ + 6 Malonyl CoA + 12 Nicotinamide adenine dinucleotide phosphate - reduced -> 6 CO2 + 7 Coenzyme A + 5 H2O + 12 Nicotinamide adenine dinucleotide phosphate + Tetradecanoate (n-C14:0)  (cytosol)
   Genes: k141_31_214

Fatty acid elongation
1. B-ketoacyl synthetase (palmitate, n-C16:0), EC 2.3.1.41, 2.3.1.85
   Acetyl-CoA + 20 H+ + 7 Malonyl CoA + 14 Nicotinamide adenine dinucleotide phosphate - reduced -> 7 CO2 + 8 Coenzyme A + 6 H2O + Hexadecanoate (n-C16:0) + 14 Nicotinamide adenine dinucleotide phosphate  (cytosol)
   Genes: k141_31_214

L-alpha-aminoadipic acid (L-AAA) biosynthesis
1. R00457
   2-Oxoglutarate + L-Lysine <-> L 2 Aminoadipate 6 semialdehyde + L-Glutamate  (cytosol)

Laminarine Metabolism
1. Laminaribiase
   H2O + Laminaribiose -> 2 D-Glucose  (cytosol)
   Genes: k141_43_35 or k141_43_41

Alternate Carbon
1. Manose epimerase
   D-Mannose <-> D-Glucose  (cytosol)
   Genes: k141_25_78

Terpenoid backbone biosynthesis
1. MECDPDH4E
   2-C-methyl-D-erythritol 2,4-cyclodiphosphate + Reduced ferredoxin + H+ <-> Oxidized ferredoxin + 1-hydroxy-2-methyl-2-(E)-butenyl 4-diphosphate + H2O  (cytosol)
   Genes: k141_26_17
2. 2C-methyl-D-erythritol 2,4 cyclodiphosphate dehydratase
   2-C-methyl-D-erythritol 2,4-cyclodiphosphate + Nicotinamide adenine dinucleotide phosphate - reduced -> 1-hydroxy-2-methyl-2-(E)-butenyl 4-diphosphate + H2O + Nicotinamide adenine dinucleotide phosphate  (cytosol)
   Genes: k141_26_17

Cysteine and methionine metabolism
1. METRR
   L-Methionine <-> D-Methionine  (cytosol)

Mannitol Metabolism
1. Mannitol dehydrogenase (fructose), EC 1.1.1.11, 1.1.1.67
   D-Mannitol + Nicotinamide adenine dinucleotide -> D-Fructose + H+ + Nicotinamide adenine dinucleotide - reduced  (cytosol)
   Genes: k141_45_215
2. Mannitol dehydrogenase, EC 1.1.1.255
   D-Mannitol + Nicotinamide adenine dinucleotide <-> H+ + D-Mannose + Nicotinamide adenine dinucleotide - reduced  (cytosol)
   Genes: k141_45_215

Cofactor biosynthesis: Folate biosynthesis
1. 5, 10 methylenetetrahydrofolate reductase NADPH, EC 1.5.1.20
   2 H+ + 5,10-Methylenetetrahydrofolate + Nicotinamide adenine dinucleotide phosphate - reduced -> 5-Methyltetrahydrofolate + Nicotinamide adenine dinucleotide phosphate  (cytosol)
   Genes: k141_46_54

Nicotinate and nicotinamide metabolism
1. NAPRTase (rev), EC 2.4.2.11
   H+ + Nicotinate + 5-Phospho-alpha-D-ribose 1-diphosphate <-> Nicotinate D-ribonucleotide + Diphosphate  (cytosol)
   Genes: k141_45_301

Channel-type facilitator
1. Nitrite transport, extracellular
   Nitrite [cytosol] <-> Nitrite [extracellular space]
2. Cation Diffusion Facilitator (Cdf) Tcdb:2.A.4.2.3
   Zinc [extracellular space] -> Zinc [cytosol]
   Genes: k141_31_116

beta-Alanine metabolism
1. Nalpha-(beta-alanyl)-L-histidine hydrolase IR
   L-Carnosine + H2O -> Beta-Alanine + L-Histidine  (cytosol)
   Genes: k141_31_223

Other
1. Ammomnium proton dissociation
   H+ + Ammonia <-> Ammonium  (cytosol)
   Genes: none (spontaneous)

NO3 transport
1. Nitrate transport, extracellular
   Nitrate [extracellular space] <-> Nitrate [cytosol]

Biomass and maintenance functions
1. Nucleoside-triphosphatase (ATP), EC 3.6.1.15, 3.6.1.3, 3.6.1.5, 3.6.1.8, 3.6.3.1, 3.6.3.10, 3.6.3.11, 3.6.3.12, 3.6.3.14, 3.6.3.15, 3.6.3.16, 3.6.3.17, 3.6.3.18, 3.6.3.19, 3.6.3.2, 3.6.3.20, 3.6.3.21, 3.6.3.22, 3.6.3.23, 3.6.3.24, 3.6.3.25, 3.6.3.26, 3.6.3.27, 3.6.3.28, 3.6.3.29, 3.6.3.3, 3.6.3.30, 3.6.3.31, 3.6.3.32, 3.6.3.33, 3.6.3.34, 3.6.3.35, 3.6.3.36, 3.6.3.37, 3.6.3.38, 3.6.3.39, 3.6.3.4, 3.6.3.40, 3.6.3.41, 3.6.3.42, 3.6.3.43, 3.6.3.44, 3.6.3.46, 3.6.3.47, 3.6.3.48, 3.6.3.49, 3.6.3.5, 3.6.3.50, 3.6.3.51, 3.6.3.52, 3.6.3.53, 3.6.3.54, 3.6.3.6, 3.6.3.7, 3.6.3.8, 3.6.3.9, 3.6.4.1, 3.6.4.10, 3.6.4.11, 3.6.4.12, 3.6.4.13, 3.6.4.2, 3.6.4.3, 3.6.4.4, 3.6.4.5, 3.6.4.6, 3.6.4.7, 3.6.4.8, 3.6.4.9
   ATP + H2O -> ADP + H+ + Phosphate  (cytosol)
   Genes: k141_42_30
2. ATP maintenance requirement, EC 3.6.1.15, 3.6.1.3, 3.6.1.5
   ATP + H2O -> ADP + H+ + Phosphate  (cytosol)

Ubiquinone and other terpenoid-quinone biosynthesis
1. R05611
   All-trans-Heptaprenyl diphosphate + Isopentenyl diphosphate -> All-trans-Octaprenyl diphosphate + Diphosphate  (cytosol)

ORN transport
1. Ornithine transport via ABC system, EC 3.6.3.21
   ATP [cytosol] + H2O [cytosol] + Ornithine [extracellular space] -> ADP [cytosol] + H+ [cytosol] + Ornithine [cytosol] + Phosphate [cytosol]
   Genes: k141_45_24

Vitamin B6 metabolism
1. P52O
   2-Oxoglutarate + Pyridoxamine 5'-phosphate -> D-Glutamate + Pyridoxal 5'-phosphate  (cytosol)

TCA cycle
1. Pyruvate carboxylase, EC 6.4.1.1
   ATP + Bicarbonate + Pyruvate -> ADP + H+ + Oxaloacetate + Phosphate  (cytosol)
   Genes: k141_25_97
2. Pyruvate dehydrogenase (dihydrolipoamide dehydrogenase) reversible, EC 1.8.1.4
   Dihydrolipoamide + Nicotinamide adenine dinucleotide -> H+ + Lipoamide + Nicotinamide adenine dinucleotide - reduced  (cytosol)
   Genes: k141_31_221

Phenylalanine metabolism
1. Phenethylamine oxidase, EC 1.4.3.21, 1.4.3.22, 1.4.3.4, 1.4.3.6
   H2O + O2 + Phenethylamine -> Hydrogen peroxide + Ammonium + Phenylacetaldehyde  (cytosol)

Pyruvate metabolism/TCA Reactions
1. Phosphoenolpyruvate carboxylase
   Bicarbonate + Phosphoenolpyruvate -> Oxaloacetate + Phosphate  (cytosol)
   Genes: k141_25_152

Calvin cycle/Pentose phosphate pathway
1. Phosphoketolase (fructose-6-phosphate utilizing)
   D-Fructose 6-phosphate + Phosphate -> Acetyl phosphate + D-Erythrose 4-phosphate + H2O  (cytosol)
   Genes: k141_46_128

Propanoate metabolism
1. Propionyl-CoA carboxylase, EC 6.4.1.3
   ATP + Bicarbonate + Propanoyl-CoA -> ADP + H+ + (S)-Methylmalonyl-CoA + Phosphate  (cytosol)
   Genes: k141_45_274 or (k141_25_97 and k141_45_274)

Inorganic polyphosphates metabolism
1. Polyphosphate utilization  GDP dependent
   47 GDP + Polyphosphate 50 -> 47 GTP + Inorganic triphosphate  (cytosol)
   Genes: k141_25_22
2. Polyphosphate kinase  PolyP synthesis
   47 ATP + Inorganic triphosphate <-> 47 ADP + Polyphosphate 50  (cytosol)
   Genes: k141_25_22

CoA Biosynthesis
1. 4'-Phosphopantothenate:L-cysteine ligase, EC 6.3.2.5
   D-4'-Phosphopantothenate + ATP + L-Cysteine -> N-((R)-4-Phosphopantothenoyl)-L-cysteine + AMP + H+ + Diphosphate  (cytosol)
   Genes: k141_45_48

Translation
1. Pseudouridylate synthase
   Alpha-D-Ribose 5-phosphate + Uracil -> H2O + Pseudouridine 5 phosphate  (cytosol)
   Genes: k141_26_69 or k141_45_52

Raffinose Metabolism
1. Raffinose hydrolyzing enzyme, EC 3.2.1.26
   H2O + Raffinose -> D-Fructose + Melibiose  (cytosol)
   Genes: k141_26_37

Alternate Carbon source
1. Raffinose hydrolase, EC 3.2.1.26
   H2O + Raffinose -> D-Fructose + Melibiose  (periplasm)
   Genes: k141_26_37

Oxidoreduction of electron transfer metabolites
1. Succinyl-coA reductase (NADPH), EC 1.2.1.76
   H+ + Nicotinamide adenine dinucleotide phosphate - reduced + Succinyl-CoA <-> Coenzyme A + Nicotinamide adenine dinucleotide phosphate + Succinic semialdehyde  (cytosol)
   Genes: k141_45_211

Phosphate and sulfur
1. Sulfite reductase  NADPH2, EC 1.8.1.2
   3 H2O + Hydrogen sulfide + 3 Nicotinamide adenine dinucleotide phosphate <-> 5 H+ + 3 Nicotinamide adenine dinucleotide phosphate - reduced + Sulfite  (cytosol)

Thiamin Biosynthesis
1. THZSN
   L-Cysteine + 1-deoxy-D-xylulose + L-Tyrosine -> 4-Hydroxy-benzyl alcohol + 4-Methyl-5-(2-hydroxyethyl)-thiazole + CO2 + H2O + 2 H+ + Ammonium + Pyruvate  (cytosol)
   Genes: k141_25_62

Tryptophan metabolism
1. Tryptophan transaminase, EC 2.6.1.27
   2-Oxoglutarate + L-Tryptophan <-> L-Glutamate + Indolepyruvate  (cytosol)
   Genes: k141_31_79 or k141_43_13 or k141_45_284 or k141_45_333

Aminosugar metabolism
1. UDP-N-acetyl-D-glucosamine 2-epimerase (Hydrolysis), EC 3.2.1.183, 5.1.3.14, 5.1.3.7
   H2O + UDP-N-acetyl-D-glucosamine <-> N-Acetyl-D-mannosamine + H+ + UDP  (cytosol)
   Genes: k141_45_92
2. UDP-N-acetylglucosamine 4-epimerase, EC 5.1.3.2, 5.1.3.7
   UDP-N-acetyl-D-glucosamine <-> UDP-N-acetyl-D-galactosamine  (cytosol)
   Genes: k141_45_139

Peptidoglycan Metabolism
1. UDP-N-acetylglucosamine-N-acetylmuramyl-(pentapeptide)pyrophosphoryl-undecaprenol N-acetylglucosamine transferase, EC 2.4.1.227
   Undecaprenyl-diphospho-N-acetylmuramoyl-L-alanyl-gamma-D-glutamyl-L-lysyl-D-alanyl-D-alanine + UDP-N-acetyl-D-glucosamine -> H+ + Undecaprenyl-diphospho-N-acetylmuramoyl-(N-acetylglucosamine)-L-alanyl-gamma-D-glutamyl-L-lysyl-D-alanyl-D-alanine + UDP  (cytosol)
   Genes: k141_26_108

Coenzymes and prosthetic groups
1. 4 amino 5 hydroxymethyl 2 methylpyrimidine synthetase
   5-amino-1-(5-phospho-D-ribosyl)imidazole + H2O -> 4-Amino-5-hydroxymethyl-2-methylpyrimidine + Glycolaldehyde + 0.5 O2 + Phosphate  (cytosol)